drosopterin and aurodrosopterin biosynthesis in an organism or community that the file does not name
Subsystem of agita_genomic (mishakula-group/Dechloromonas_agitata_GSM), a genome-scale metabolic model of an organism or community that the file does not name. It holds 6 reactions and 3 genes.

- H2O-c0 + GTP-c0 => 2 H+-c0 + Formate-c0 + 7,8-Dihydroneopterin 3'-triphosphate-c0 in the cytosol. GTP 7,8-8,9-dihydrolase (EC 3.5.4.16), encoded by NZ_KI912532_1_3434275_3435048 or NZ_KI912532_1_389868_389116.
- 7,8-Dihydroneopterin 3'-triphosphate-c0 <=> Triphosphate-c0 + 6-Pyruvoyltetrahydropterin-c0 in the cytosol. 2-amino-4-hydroxy-6-(erythro-1,2,3-trihydroxypropyl) dihydropteridine triphosphate lyase (EC 4.2.3.12, 4.6.1.10), encoded by NZ_KI912532_1_111820_112251.
- H2O-c0 + Formamidopyrimidine nucleoside triphosphate-c0 <=> H+-c0 + Formate-c0 + 2,5-Diaminopyrimidine nucleoside triphosphate-c0 in the cytosol. formamidopyrimidine nucleoside triphosphate amidohydrolase (EC 3.5.4.16), encoded by NZ_KI912532_1_3434275_3435048 or NZ_KI912532_1_389868_389116.
- 2,5-Diaminopyrimidine nucleoside triphosphate-c0 <=> 2,5-Diamino-6-(5'-triphosphoryl-3',4'-trihydroxy-2'-oxopentyl)- amino-4-oxopyrimidine-c0 in the cytosol. 2,5-Diaminopyrimidine nucleoside triphosphate mutase (EC 3.5.4.16), encoded by NZ_KI912532_1_3434275_3435048 or NZ_KI912532_1_389868_389116.
- 2,5-Diamino-6-(5'-triphosphoryl-3',4'-trihydroxy-2'-oxopentyl)- amino-4-oxopyrimidine-c0 => H2O-c0 + 7,8-Dihydroneopterin 3'-triphosphate-c0 in the cytosol. 2-Amino-4-hydroxy-6-(erythro-1,2,3-trihydroxypropyl) dihydropteridine triphosphate hydrolase (EC 3.5.4.16), encoded by NZ_KI912532_1_3434275_3435048 or NZ_KI912532_1_389868_389116.
- H2O-c0 + GTP-c0 => H+-c0 + Formamidopyrimidine nucleoside triphosphate-c0 in the cytosol. GTP 8,9-hydrolase (EC 3.5.4.16), encoded by NZ_KI912532_1_3434275_3435048 or NZ_KI912532_1_389868_389116.